Others in Escherichia coli BL21DE3
Subsystem of AGORA2 Escherichia coli BL21DE3, a genome-scale metabolic model of Escherichia coli BL21DE3, version 2.01. It holds 6 reactions and 8 genes.

1. Carnityl-CoA dehydratse (CRNCDH), EC 4.2.1.149
   L-Carnitinyl-CoA ⇌ crotonobetainyl-CoA + H2O  (cytosol)
   Genes: B21_RS00210 or WP_001295419.1

2. 2,3-dihydroxybenzoate adenylate synthase (DHBS), EC 2.7.7.58
   2,3-Dihydroxybenzoate + ATP + H+ → (2,3-Dihydroxybenzoyl)adenylate + Diphosphate  (cytosol)
   Genes: B21_RS02840

3. Protein arginine iminohydrolase (PARGIH)
   L-Arginyl-Protein + H2O + H+ ⇌ Ammonium + Protein L-citrulline  (cytosol)
   Genes: B21_RS02375

4. NADPH protein-disulfide oxidoreductase (PRODTHLOX)
   NADP+ + Protein dithiol ⇌ H+ + NADPH + Protein disulfide  (cytosol)
   Genes: B21_RS21100

5. triphosphoribosyl-dephospho-CoA synthase (TPRDPCOAS)
   ATP + Dephospho-CoA + H+ ⇌ Adenine + 2-(5-triphosphoribosyl)-3-dephospho-CoA  (cytosol)
   Genes: B21_RS12420 or WP_001295473.1

6. Peptide-methionine thioredoxin-disulfide S-oxidoreductase (TRDOXOX)
   H2O + Peptide-L-methionine + Oxidized thioredoxin ⇌ Peptide-L-methionine (R)-S-oxide + Reduced thioredoxin  (cytosol)
   Genes: B21_RS09170

Genes: B21_RS00210, WP_001295419.1, B21_RS02840, B21_RS02375, B21_RS21100, B21_RS12420, WP_001295473.1, B21_RS09170